Pyrimidine metabolism in Staphylococcus aureus subsp. aureus 11819-97
Subsystem of Path2Models BMID000000142212, a genome-scale metabolic model of Staphylococcus aureus subsp. aureus 11819-97. It holds 64 reactions and 45 genes.
The model assigns no subsystems; reactions are grouped by the KEGG pathway of their KEGG reaction, so a group may be only a fragment of its pathway. Arrows are two-way because the pipeline did not curate directions.

reaction | equation | compartment | EC | gene rule | PMID
MNXR56029_i: ATP:UMP phosphotransferase | UDP + ADP ⇌ ATP + UMP(2-) | intracellular | 2.7.4.14, 2.7.4.22, 2.7.4.25, 2.7.4.4 | MS7_1216 or MS7_1431 | -
MNXR56037_i: UMP:diphosphate phospho-alpha-D-ribosyltransferase | uracil + 5-phosphoribosyl diphosphate ⇌ diphosphate(3-) + UMP(2-) | intracellular | 2.4.2.9 | MS7_1155 or MS7_2128 | -
MNXR55810_i: Orotidine-5'-phosphate:diphosphate phospho-alpha-D-ribosyl-transferase | orotate + 5-phosphoribosyl diphosphate ⇌ diphosphate(3-) + orotidine 5'-phosphate(3-) | intracellular | 2.4.2.10 | MS7_1162 | -
MNXR3967_i: orotidine-5'-phosphate carboxy-lyase (UMP-forming) | H(+) + orotidine 5'-phosphate(3-) ⇌ CO(2) + UMP(2-) | intracellular | 4.1.1.23 | MS7_1161 | -
MNXR5306_i: ATP:uridine 5'-phosphotransferase | H(+) + ADP + UMP(2-) ⇌ uridine + ATP | intracellular | 2.7.1.48 | MS7_1627 | -
MNXR59210_i: UTP:uridine 5'-phosphotransferase | 2 H(+) + UDP + UMP(2-) ⇌ UTP (3-) + uridine | intracellular | 2.7.1.48 | MS7_1627 | -
MNXR56043_i: GTP:uridine 5'-phosphotransferase | H(+) + uridine + GTP ⇌ H(+) + GDP(2-) + UMP(2-) | intracellular | 2.7.1.48 | MS7_1627 | -
MNXR55181_i: GTP:cytidine 5'-phosphotransferase | H(+) + cytidine + GTP ⇌ H(+) + GDP(2-) + CMP | intracellular | 2.7.1.-, 2.7.1.48 | MS7_1627 | -
MNXR56044_i: ITP:uridine 5'-phosphotransferase | 2 H(+) + UMP(2-) + IDP ⇌ uridine + ITP(3-) | intracellular | 2.7.1.48 | MS7_1627 | -
MNXR59209_i: ITP:cytidine 5'-phosphotransferase | 2 H(+) + CMP + IDP ⇌ cytidine + ITP(3-) | intracellular | 2.7.1.48 | MS7_1627 | -
MNXR1376_i: ATP:cytidine 5'-phosphotransferase | H(+) + CMP + ADP ⇌ ATP + cytidine | intracellular | 2.7.1.-, 2.7.1.48, 2.7.1.76 | MS7_1627 | -
MNXR59163_i: UTP:cytidine 5'-phosphotransferase | 2 H(+) + UDP + CMP ⇌ UTP (3-) + cytidine | intracellular | 2.7.1.48 | MS7_1627 | -
MNXR59265_i: dATP:cytidine 5'-phosphotransferase | H(+) + CMP + dADP ⇌ dATP + cytidine | intracellular | 2.7.1.48 | MS7_1627 | -
MNXR59318_i: dGTP:cytidine 5'-phosphotransferase | 2 H(+) + CMP + dGDP ⇌ cytidine + dGTP(3-) | intracellular | 2.7.1.48 | MS7_1627 | -
MNXR59319_i: dTTP:cytidine 5'-phosphotransferase | 2 H(+) + dTDP + CMP ⇌ cytidine + dTTP(3-) | intracellular | 2.7.1.48 | MS7_1627 | -
MNXR59359_i: dCTP:cytidine 5'-phosphotransferase | 2 H(+) + CMP + dCDP ⇌ cytidine + dCTP(3-) | intracellular | 2.7.1.48 | MS7_1627 | -
MNXR59360_i: dUTP:cytidine 5'-phosphotransferase | 2 H(+) + CMP + dUDP ⇌ cytidine + dUTP(3-) | intracellular | 2.7.1.48 | MS7_1627 | -
MNXR1374_i: Cytidine aminohydrolase | H(+) + H2O + cytidine ⇌ NH4(+) + uridine | intracellular | 3.5.4.5 | MS7_1585 | -
MNXR1317_i: UTP:ammonia ligase (ADP-forming) | 2 H(+) + CTP(3-) + ADP + phosphate ⇌ UTP (3-) + NH4(+) + ATP | intracellular | 6.3.4.2 | MS7_2145 | -
MNXR1461_i: dCMP aminohydrolase | H(+) + H2O + dCMP(2-) ⇌ NH4(+) + dUMP | intracellular | 3.5.4.12, 3.5.4.14 | MS7_1606 | -
MNXR1816_i: dUTP nucleotidohydrolase | H2O + dUTP(3-) ⇌ H(+) + diphosphate(3-) + dUMP | intracellular | 3.6.1.19, 3.6.1.23 | MS7_1480 or MS7_1108 | -
MNXR56041_i: ATP:dUMP phosphotransferase | dUDP + ADP ⇌ dUMP + ATP | intracellular | 2.7.4.14, 2.7.4.22, 2.7.4.25, 2.7.4.4, 2.7.4.9, 2.7.4.- | MS7_0459 | -
MNXR1812_i: ATP:deoxyuridine 5'-phosphotransferase | H(+) + dUMP + ADP ⇌ ATP + 2'-deoxyuridine | intracellular | 2.7.1.21, 2.7.1.76 | MS7_2135 | -
MNXR1478_i: Deoxycytidine aminohydrolase | H(+) + H2O + 2'-deoxycytidine ⇌ NH4(+) + 2'-deoxyuridine | intracellular | 3.5.4.14, 3.5.4.5 | MS7_1585 | -
MNXR1813_i: deoxyuridine:orthophosphate 2-deoxy-D-ribosyltransferase | 2'-deoxyuridine + phosphate ⇌ uracil + 2-deoxy-alpha-D-ribose 1-phosphate(2-) | intracellular | 2.4.2.1, 2.4.2.2, 2.4.2.23, 2.4.2.4 | MS7_0127 or MS7_2156 | -
MNXR56054_i: uracil hydro-lyase (adding D-ribose 5-phosphate;pseudouridine-5'-phosphate-forming) | H2O + pseudouridine 5'-phosphate(2-) ⇌ uracil + D-ribose 5-phosphate | intracellular | 3.2.-.-, 4.2.1.70 | MS7_0302 | -
MNXR5095_i: 5,10-Methylenetetrahydrofolate:dUMP C-methyltransferase | (6R)-5,10-methylenetetrahydrofolate + dUMP ⇌ dTMP + dihydrofolate(2-) | intracellular | 2.1.1.45 | MS7_1383 | -
MNXR55303_i: ATP:dTMP phosphotransferase | dTDP + ADP ⇌ dTMP + ATP | intracellular | 2.7.4.12, 2.7.4.9 | MS7_0459 | -
MNXR5091_i: ATP:thymidine 5'-phosphotransferase | H(+) + dTMP + ADP ⇌ ATP + thymidine | intracellular | 2.7.1.21 | MS7_2135 | -
MNXR59158_i: UTP:RNA uridylyltransferase | diphosphate(3-) + A 3'-phosphopolynucleotide ⇌ UTP (3-) + A 3'-phosphopolynucleotide | intracellular | 2.7.7.48, 2.7.7.52, 2.7.7.6 | MS7_0532 or MS7_0533 or MS7_1168 or MS7_2146 or MS7_2244 | -
MNXR59153_i: polyribonucleotide:phosphate uridylyltransferase | UDP + A 3'-phosphopolynucleotide ⇌ A 3'-phosphopolynucleotide + phosphate | intracellular | 2.7.7.8 | MS7_1232 | -
MNXR59157_i: CTP:RNA cytidylyltransferase (DNA-directed) | A 3'-phosphopolynucleotide + CTP(3-) ⇌ diphosphate(3-) + A 3'-phosphopolynucleotide | intracellular | 2.7.7.48, 2.7.7.6 | MS7_0532 or MS7_0533 or MS7_1168 or MS7_2146 or MS7_2244 | -
MNXR59155_i: polyribonucleotide:phosphate cytidylyltransferase | CDP + A 3'-phosphopolynucleotide ⇌ A 3'-phosphopolynucleotide + phosphate | intracellular | 2.7.7.8 | MS7_1232 | -
MNXR14584_i: Deoxycytidine triphosphate:DNA deoxynucleotidyltransferase (DNA-directed) | diphosphate(3-) + DNA ⇌ dCTP(3-) + DNA | intracellular | 2.7.7.7 | MS7_0002 or MS7_0452 or MS7_0461 or MS7_1222 or MS7_1604 or MS7_1697 or MS7_1709 or MS7_1929 | -
MNXR59354_i: dCTP:uridine 5'-phosphotransferase | 2 H(+) + dCDP + UMP(2-) ⇌ uridine + dCTP(3-) | intracellular | 2.7.1.48 | MS7_1627 | -
MNXR4649_i: 2'-Deoxyuridine 5'-triphosphate:oxydized-thioredoxin 2'-oxidoreductase | thioredoxin + CTP(3-) ⇌ thioredoxin disulfide + H2O + dCTP(3-) | intracellular | 1.17.4.2 | MS7_2622 | -
MNXR55764_i: ATP:dCDP phosphotransferase | H(+) + ATP + dCDP ⇌ dCTP(3-) + ADP | intracellular | 2.7.4.6 | MS7_1423 | -
MNXR55892_i: 2'-Deoxyuridine 5'-diphosphate:oxidized-thioredoxin 2'-oxidoreductase | thioredoxin + UDP ⇌ thioredoxin disulfide + H2O + dUDP | intracellular | 1.17.4.1 | MS7_0782 or MS7_0783 | -
MNXR59355_i: dUTP:uridine 5'-phosphotransferase | 2 H(+) + dUDP + UMP(2-) ⇌ uridine + dUTP(3-) | intracellular | 2.7.1.48 | MS7_1627 | -
MNXR4651_i: 2'-Deoxyuridine 5'-triphosphate:oxydized-thioredoxin 2'-oxidoreductase | thioredoxin disulfide + H2O + dUTP(3-) ⇌ UTP (3-) + thioredoxin | intracellular | 1.17.4.2 | MS7_2622 | -
MNXR5117_i: NADPH:oxidized-thioredoxin oxidoreductase | H(+) + thioredoxin disulfide + NADPH ⇌ thioredoxin + NADP(+) | intracellular | 1.6.4.5, 1.8.1.9 | MS7_0814 or MS7_2390 | -
MNXR55890_i: 2'-Deoxycytidine diphosphate:oxidized-thioredoxin 2'-oxidoreductase | thioredoxin + CDP ⇌ thioredoxin disulfide + H2O + dCDP | intracellular | 1.17.4.1 | MS7_0782 or MS7_0783 | -
MNXR55188_i: ATP:dCMP phosphotransferase | dCDP + ADP ⇌ dCMP(2-) + ATP | intracellular | 2.7.4.14, 2.7.4.25, 2.7.4.- | MS7_1431 | -
MNXR1459_i: ATP:deoxycitidine 5'-phosphotransferase | H(+) + dCMP(2-) + ADP ⇌ ATP + 2'-deoxycytidine | intracellular | 2.7.1.145, 2.7.1.21, 2.7.1.74, 2.7.1.76 | MS7_0546 | -
MNXR55753_i: dCDP nucleotidohydrolase | H2O + dCDP ⇌ H(+) + dCMP(2-) + phosphate | intracellular | 3.6.1.12, 3.6.1.15, 3.6.1.19, 3.6.1.6, 3.6.1.9 | MS7_1431 | -
MNXR55759_i: ATP:UDP phosphotransferase | H(+) + UDP + ATP ⇌ UTP (3-) + ADP | intracellular | 2.7.4.6 | MS7_1423 | -
MNXR32700_i: UTP:L-glutamine amido-ligase (ADP-forming) | 2 H(+) + CTP(3-) + ADP + L-glutamate + phosphate ⇌ UTP (3-) + H2O + ATP + L-glutamine zwitterion | intracellular | 6.3.4.2 | MS7_2145 | -
MNXR33037_i: hydrogen-carbonate:L-glutamine amido-ligase (ADP-forming, carbamate-phosphorylating) | H2O + 2 ATP + L-glutamine zwitterion + bicarbonate ⇌ 2 H(+) + carbamoyl phosphate(2-) + 2 ADP + L-glutamate + phosphate | intracellular | 6.3.5.5 | MS7_1159 or MS7_1160 | -
MNXR856_i: carbamoyl-phosphate:L-aspartate carbamoyltransferase | H(+) + N-carbamoyl-L-aspartate(2-) + phosphate ⇌ carbamoyl phosphate(2-) + L-aspartate(1-) | intracellular | 2.1.3.2 | MS7_1157 | -
MNXR3903_i: Uridine triphosphate pyrophosphohydrolase | H(+) + diphosphate(3-) + UMP(2-) ⇌ UTP (3-) + H2O | intracellular | 3.1.3.31, 3.1.4.1, 3.6.1.19, 3.6.1.23, 3.6.1.8, 3.6.1.9 | MS7_1108 | -
MNXR55763_i: ATP:dUDP phosphotransferase | H(+) + ATP + dUDP ⇌ dUTP(3-) + ADP | intracellular | 2.7.4.6 | MS7_1423 | -
MNXR59266_i: dATP:uridine 5'-phosphotransferase | H(+) + dADP + UMP(2-) ⇌ dATP + uridine | intracellular | 2.7.1.48 | MS7_1627 | -
MNXR59295_i: dGTP:uridine 5'-phosphotransferase | 2 H(+) + dGDP + UMP(2-) ⇌ uridine + dGTP(3-) | intracellular | 2.7.1.48 | MS7_1627 | -
MNXR59320_i: dTTP:uridine 5'-phosphotransferase | 2 H(+) + dTDP + UMP(2-) ⇌ uridine + dTTP(3-) | intracellular | 2.7.1.48 | MS7_1627 | -
MNXR14585_i: deoxythymidine triphosphate:DNA deoxynucleotidyltransferase (DNA-directed) | diphosphate(3-) + DNA ⇌ dTTP(3-) + DNA | intracellular | 2.7.7.7 | MS7_0002 or MS7_0452 or MS7_0461 or MS7_1222 or MS7_1604 or MS7_1697 or MS7_1709 or MS7_1929 | -
MNXR55761_i: ATP:dTDP phosphotransferase | H(+) + dTDP + ATP ⇌ dTTP(3-) + ADP | intracellular | 2.7.4.6 | MS7_1423 | -
MNXR4547_i: Cytidine:orthophosphate alpha-D-ribosyltransferase | cytidine + phosphate ⇌ alpha-D-ribose 1-phosphate(2-) + cytosine | intracellular | 2.4.2.2 | MS7_2154 | -
MNXR57736_i: Cytidine ribohydrolase | H2O + cytidine ⇌ beta-D-ribose + cytosine | intracellular | 3.2.2.1, 3.2.2.3, 3.2.2.8 | MS7_2154 | -
MNXR9364_i: (S)-dihydroorotate:fumarate oxidoreductase | orotate + succinate(2-) ⇌ (S)-dihydroorotate + fumarate(2-) | intracellular | 1.3.98.1 | MS7_2595 | -
MNXR1576_i: (S)-dihydroorotate amidohydrolase | H2O + (S)-dihydroorotate ⇌ H(+) + N-carbamoyl-L-aspartate(2-) | intracellular | 3.5.2.3 | MS7_1158 | -
MNXR59294_i: (S)-dihydroorotate:quinone oxidoreductase | orotate + a quinol ⇌ a quinone + (S)-dihydroorotate | intracellular | 1.3.5.2 | MS7_2595 | -
MNXR5700_i: (S)-dihydroorotate:NAD+ oxidoreductase | H(+) + NADH(2-) + orotate ⇌ (S)-dihydroorotate + NAD(+) | intracellular | 1.3.1.14, 1.3.3.2, 1.3.99.11 | MS7_2595 | -
MNXR55760_i: ATP:CDP phosphotransferase | H(+) + CDP + ATP ⇌ CTP(3-) + ADP | intracellular | 2.7.4.3, 2.7.4.6 | MS7_1423 | -
MNXR55182_i: ATP:CMP phosphotransferase | CDP + ADP ⇌ ATP + CMP | intracellular | 2.7.4.14, 2.7.4.25, 2.7.4.3 | MS7_1431 | -